498718.3 (emmamglass/ProbioticsAndWomensHealth): Fatty Acid Degradation
Organism: Slackia equolifaciens
8 reactions and 13 genes.
The model file names no subsystems; reactions are grouped by the subsystem or pathway that their identifiers have in BiGG, VMH, KEGG or MetaCyc, so a group may be only a fragment of its pathway.
Identifiers like doe:DENOEST_0759 are KEGG genes, often of other species, which seem to stand in for this genome's matching genes.

reaction | equation | compartment | EC | gene rule | PMID
Butanoyl-CoA:oxygen 2-oxidoreductase | FAD + Butyryl-CoA <-> Crotonyl-CoA + FADH2 | cytosol | 1.3.3.6, 1.3.8.1, 1.3.99.- | doe:DENOEST_0759 or btk:BT9727_2327 or fnu:FN1424 or ctc:CTC_01387 or ast:Asulf_01190 or psyt:DSAG12_01122 or vim:GWK91_03020 or mye:AB431_21785 | -
Probable Enoyl-Coa Hydratase/Isomerase | H2O + Crotonyl-CoA <-> (S)-3-Hydroxybutyryl-CoA | cytosol | 4.2.1.-, 4.2.1.17, 4.2.1.55 | gob:Gobs_2232 or aori:SD37_11980 | -
Long-Chain-3-Hydroxyacyl-Coa Dehydrogenase | NAD + (S)-3-Hydroxybutyryl-CoA <-> Acetoacetyl-CoA + NADH + H+ | cytosol | 1.1.1.211, 1.1.1.35 | ols:Olsu_0283 | -
Lauroyl-CoA:(acceptor) 2,3-oxidoreductase | FADH2 + (2E)-Dodecenoyl-CoA -> Lauroyl-CoA + FAD | cytosol | 1.3.3.6, 1.3.99.-, 1.3.99.13 | btk:BT9727_2327 or ast:Asulf_01190 or psyt:DSAG12_01122 or vim:GWK91_03020 or mye:AB431_21785 | -
Octanoyl-CoA:oxygen 2-oxidoreductase | FADH2 + (2E)-Octenoyl-CoA -> Octanoyl-CoA + FAD | cytosol | 1.3.3.6, 1.3.99.-, 1.3.99.13 | btk:BT9727_2327 or ast:Asulf_01190 or psyt:DSAG12_01122 or vim:GWK91_03020 or mye:AB431_21785 | -
Decanoyl-CoA:(acceptor) 2,3-oxidoreductase | FADH2 + (2E)-Decenoyl-CoA -> Decanoyl-CoA + FAD | cytosol | 1.3.3.6, 1.3.99.-, 1.3.99.13 | btk:BT9727_2327 or ast:Asulf_01190 or psyt:DSAG12_01122 or vim:GWK91_03020 or mye:AB431_21785 | -
primary_alcohol:NAD+ oxidoreductase | 1-Alcohol + NAD <-> NADH + H+ + RCHO | cytosol | 1.1.1.1, 1.1.1.71 | caer:CSV91_00485 | -
Aldehyde:NAD+ oxidoreductase | H2O + NAD + RCHO <-> Fatty acid + NADH + 2 H+ | cytosol | 1.2.1.3, 1.2.1.5 | caer:CSV91_00490 | -